One subsystem of AGORA2 Salmonella enterica subsp enterica serovar Enteritidis str 50 3079, a genome-scale metabolic model of Salmonella enterica subsp enterica serovar Enteritidis str 50 3079, version 2.01: 23 reactions and 18 genes.

1. 4-amino-4-deoxychorismate synthase, EC 2.6.1.85
   chorismate + L-glutamine → 4-amino-4-deoxychorismate + L-glutamate  (cytosol)
   Genes: 1090945.3.4647_22.peg or 1090945.3.961_21.peg
   MetaNetX MNXR30623

2. 4-aminobenzoate synthase, EC 4.1.3.38
   4-amino-4-deoxychorismate → 4-Aminobenzoate + H+ + Pyruvate  (cytosol)
   Genes: 1090945.3.2163.peg
   MetaNetX MNXR467

3. dihydropteroate synthase, EC 2.5.1.15
   2-Amino-4-hydroxy-6-hydroxymethyl-7,8-dihydropteridine + 4-Aminobenzoate → Dihydropteroate + H2O  (cytosol)
   Genes: SEEE3079_RS26215
   MetaNetX MNXR1587

4. dihydrofolate synthase, EC 6.3.2.12
   ATP + Dihydropteroate + L-glutamate → ADP + 7,8-Dihydrofolate + H+ + phosphate  (cytosol)
   Genes: 1090945.3.1979_11_19.peg
   MetaNetX MNXR32670

5. dihydrofolate reductase, EC 1.5.1.3
   7,8-Dihydrofolate + NADP+ ⇌ Folate + NADPH  (cytosol)
   Genes: SEEE3079_RS42355
   MetaNetX MNXR2269

6. Dihydrofolate Reductase, EC 1.5.1.3
   7,8-Dihydrofolate + H+ + NADPH ⇌ NADP+ + 5,6,7,8-Tetrahydrofolate  (cytosol)
   Genes: 1090945.3.3933_12.peg
   Rhea 15012; KEGG R00939; MetaNetX MNXR97401

7. TetrahydrofolateL-glutamate gamma-ligase (ADP-forming), EC 6.3.2.17
   ATP + L-glutamate + 5,6,7,8-Tetrahydrofolate → ADP + H+ + phosphate + Tetrahydrofolyl-[Glu](2)  (cytosol)
   Genes: 1090945.3.1979_11_19.peg
   MetaNetX MNXR82872

8. dihydropteroate synthase, EC 2.5.1.15
   2-Amino-4-hydroxy-6-hydroxymethyl-7,8-dihydropteridine diphosphate + 4-Aminobenzoate → Dihydropteroate + Diphosphate  (cytosol)
   Genes: 1090945.3.471.peg
   MetaNetX MNXR69004

9. Folylpolyglutamate Synthetase (10Fthf), EC 6.3.2.17
   10-Formyltetrahydrofolate + ATP + 4 L-glutamate → 10-formyltetrahydrofolate-[Glu](5) + ADP + 3 H2O + H+ + phosphate  (cytosol)
   Genes: SEEE3079_RS33215 and SEEE3079_RS33215
   MetaNetX MNXR81305

10. Meso-diaminopimelate D-dehydrogenase, EC 1.4.1.16
   meso-2,6-Diaminoheptanedioate + H2O + NADP+ ⇌ H+ + L-2-Amino-6-oxopimelate + NADPH + Ammonium  (cytosol)
   Genes: 1090945.3.1532.peg or 1090945.3.1985.peg
   MetaNetX MNXR93769

11. Dihydroneopterin triphosphate pyrophosphatase, EC 3.6.1.-
   7,8-dihydroneopterin 3-triphosphate(4-) + H2O → Dihydroneopterin monophosphate + H+ + Diphosphate  (cytosol)
   MetaNetX MNXR1717

12. Dihydroneopterin monophosphate dephosphorylase, EC 3.6.1.-
   Dihydroneopterin monophosphate + H2O → Dihydroneopterin + phosphate  (cytosol)
   MetaNetX MNXR1716

13. dihydroneopterin aldolase, EC 4.1.2.25
   Dihydroneopterin → 2-Amino-4-hydroxy-6-hydroxymethyl-7,8-dihydropteridine + glycolaldehyde  (cytosol)
   Genes: 1090945.3.1742_7.peg
   MetaNetX MNXR1567

14. 2-amino-4-hydroxy-6-hydroxymethyldihydropteridine diphosphokinase, EC 2.7.6.3
   2-Amino-4-hydroxy-6-hydroxymethyl-7,8-dihydropteridine + ATP → 2-Amino-4-hydroxy-6-hydroxymethyl-7,8-dihydropteridine diphosphate + AMP + H+  (cytosol)
   Genes: 1090945.3.609.peg
   MetaNetX MNXR55638

15. 5-Formethyltetrahydrofolate Cyclo-Ligase, EC 6.3.3.2
   5-formyltetrahydrofolate(2-) + ATP → ADP + 5,10-Methenyltetrahydrofolate + phosphate  (cytosol)
   Genes: SEEE3079_RS31370
   Rhea 10491; KEGG R02301; MetaNetX MNXR99668

16. Methenyltetrahydrofolate Cyclohydrolase, EC 3.5.4.9
   H2O + 5,10-Methenyltetrahydrofolate ⇌ 10-Formyltetrahydrofolate + H+  (cytosol)
   Genes: SEEE3079_RS41390 and SEEE3079_RS41390
   Rhea 23703; KEGG R01655; MetaNetX MNXR101748

17. formyltetrahydrofolate deformylase, EC 3.5.1.10
   10-Formyltetrahydrofolate + H2O → Formate + H+ + 5,6,7,8-Tetrahydrofolate  (cytosol)
   Genes: SEEE3079_RS36930
   MetaNetX MNXR2317

18. Methylenetetrahydrofolate Dehydrogenase (NADP), EC 1.5.1.5
   5,10-Methylenetetrahydrofolate + NADP+ ⇌ 5,10-Methenyltetrahydrofolate + NADPH  (cytosol)
   Genes: SEEE3079_RS41390 and SEEE3079_RS41390
   Rhea 22815; KEGG R01220; MetaNetX MNXR101749

19. methylenetetrahydrofolate reductase NADPH2, EC 1.5.1.20
   5-Methyltetrahydrofolate + NADP+ ⇌ 2 H+ + 5,10-Methylenetetrahydrofolate + NADPH  (cytosol)
   Genes: SEEE3079_RS39940
   MetaNetX MNXR3645

20. GTP 7, 8-8, 9-Dihydrolase, EC 3.5.4.16
   GTP + H2O → Formamidopyrimidine nucleoside triphosphate  (cytosol)
   Genes: SEEE3079_RS28195
   MetaNetX MNXR2834

21. Formamidopyrimidine Nucleoside Triphosphate 7, 8-8, 9-Dihydrolase, EC 3.5.4.16
   Formamidopyrimidine nucleoside triphosphate + H2O → 2,5-Diaminopyrimidine nucleoside triphosphate + Formate + H+  (cytosol)
   Genes: SEEE3079_RS28195
   MetaNetX MNXR85297

22. GTP 7, 8-8, 9-Dihydrolase, EC 3.5.4.16
   2,5-Diaminopyrimidine nucleoside triphosphate → 2,5-Diamino-6-(5-triphosphoryl-3,4-trihydroxy-2-oxopentyl)- amino-4-oxopyrimidine  (cytosol)
   Genes: SEEE3079_RS28195
   MetaNetX MNXR74388

23. 2-Amino-4-Hydroxy-6- (Erythro-1, 2, 3-Trihydroxypropyl) Dihydropteridine Triphosphate 7, 8-8, 9-Dihydrolase, EC 3.5.4.16
   7,8-dihydroneopterin 3-triphosphate(4-) + H2O → 2,5-Diamino-6-(5-triphosphoryl-3,4-trihydroxy-2-oxopentyl)- amino-4-oxopyrimidine  (cytosol)
   Genes: SEEE3079_RS28195
   MetaNetX MNXR74304

Subsystem: Folate metabolism